SRR9275086.asm1 (Gibbons-Lab/2021_microbiome_course_data): Oxidative Phosphorylation
Organism: an organism or community that the file does not name
13 reactions and 15 genes.
The model file names no subsystems; reactions are grouped by the subsystem or pathway that their identifiers have in BiGG, VMH, KEGG or MetaCyc, so a group may be only a fragment of its pathway.

- ADP [cytosol] + 4 H+ [periplasm] + Phosphate [cytosol] <-> ATP [cytosol] + H2O [cytosol] + 3 H+ [cytosol]. ATP synthase (four protons for one ATP) (periplasm) (EC 3.6.3.14), encoded by (k141_11_123 and k141_11_124) or (k141_11_123 and k141_11_125) or (k141_11_123 and k141_11_124 and k141_11_125).
- ATP [cytosol] + Calcium [extracellular space] + H2O [cytosol] -> ADP [cytosol] + Calcium [cytosol] + H+ [cytosol] + Phosphate [cytosol]. Calcium transport via ABC system (EC 3.6.3.8), encoded by k141_43_43.
- H+ + NADH + Ubiquinone-8 -> NAD+ + Ubiquinol-8 in the cytosol. NADH dehydrogenase (ubiquinone-8 ), encoded by k141_47_658.
- H+ + NADPH + Ubiquinone-8 -> NADP+ + Ubiquinol-8 in the cytosol. NADPH Quinone Reductase (Ubiquinone-8), encoded by k141_47_658.
- H+ + Menaquinone 8 + NADPH -> Menaquinol 8 + NADP+ in the cytosol. NADPH Quinone Reductase (Menaquinone-8), encoded by k141_29_100.
- NAD+ + NADPH -> NADH + NADP+ in the cytosol. NAD transhydrogenase (EC 1.6.1.1, 1.6.1.2, 1.6.1.3), encoded by k141_29_73 or (k141_29_73 and k141_29_75) or (k141_29_73 and k141_29_74 and k141_29_75).
- ATP + Phosphate -> ADP + Diphosphate in the cytosol. Polyphosphate kinase, encoded by k141_47_134 or k141_47_590.
- ATP + Diphosphate -> ADP + Inorganic triphosphate in the cytosol. Polyphosphate kinase, encoded by k141_47_134 or k141_47_590.
- FADH2 + Ubiquinone-8 -> FAD + Ubiquinol-8 in the cytosol. Succinate dehyrdogenase, encoded by k141_47_599 and k141_47_600.
- Ubiquinone-8 + Succinate -> Fumarate + Ubiquinol-8 in the cytosol. Succinate dehydrogenase (irreversible), encoded by k141_47_600 or (k141_47_599 and k141_47_600).
- Ubiquinol-8 [cytosol] + Tetrathionate [periplasm] -> 2 H+ [periplasm] + Ubiquinone-8 [cytosol] + 2 Thiosulfate [periplasm]. Tetrathionate Dehydrogenase ubiquinone 8  periplasm, no gene assigned.
- 2 H+ [periplasm] + NADH [cytosol] + NADP+ [cytosol] -> 2 H+ [cytosol] + NAD+ [cytosol] + NADPH [cytosol]. NAD(P) transhydrogenase (periplasm) (EC 1.6.1.1), encoded by k141_29_73 and k141_29_75.
- H+ + NADPH + Oxidized thioredoxin -> NADP+ + Reduced thioredoxin in the cytosol. Thioredoxin reductase (NADPH) (EC 1.6.4.5, 1.8.1.9), encoded by k141_47_13 or k141_6_13 or (k141_47_13 and k141_6_13).

Genes: k141_11_123, k141_11_124, k141_11_125, k141_43_43, k141_47_658, k141_29_100, k141_29_73, k141_29_75, k141_29_74, k141_47_134, k141_47_590, k141_47_599, k141_47_600, k141_47_13, k141_6_13